# Fluorobenzoate degradation - Bradyrhizobium sp. ORS 285
KEGG pathway bro00364
Organism: Bradyrhizobium sp. ORS 285 (Prokaryotes > Bacteria > Alphaproteobacteria > Bradyrhizobium)
The steps and any description are KEGG's general ones. This genome's genes are matched to them by orthology.
Class: Metabolism > Xenobiotics biodegradation and metabolism

## Reactions
2-Bromomaleylacetate => 2-Maleylacetate. 2-Bromomaleylacetate + NADH + H+ <=> 2-Maleylacetate + NAD+ + Bromide (R07781, EC 1.3.1.32). Catalysed by maleylacetate reductase: BRAD285_6484.
Bromoxynil => 3,5-Dibromo-4-hydroxybenzamide. Bromoxynil + H2O <=> 3,5-Dibromo-4-hydroxybenzamide (R07780, EC 4.2.1.84). Catalysed by nitrile hydratase subunit alpha: nthA (BRAD285_3527); nitrile hydratase subunit beta: nthB (BRAD285_3526).
3-Fluorocatechol => 2-Fluoro-cis,cis-muconate. 3-Fluorocatechol + Oxygen <=> 2-Fluoro-cis,cis-muconate (R08114, EC 1.13.11.1). Catalysed by catechol 1,2-dioxygenase: BRAD285_7773.
5-Fluoromuconolactone => 2-Maleylacetate. 5-Fluoromuconolactone + H2O <=> 2-Maleylacetate + Hydrofluoric acid (R08120, EC 3.1.1.45). Catalysed by carboxymethylenebutenolidase: BRAD285_5310, BRAD285_3248, BRAD285_1832, BRAD285_2692, BRAD285_7686.
4-Fluorocatechol => 3-Fluoro-cis,cis-muconate. 4-Fluorocatechol + Oxygen <=> 3-Fluoro-cis,cis-muconate (R08115, EC 1.13.11.1). Catalysed by catechol 1,2-dioxygenase: BRAD285_7773.
4-Fluoromuconolactone => 2-Maleylacetate. 4-Fluoromuconolactone + H2O <=> 2-Maleylacetate + Hydrofluoric acid (R08121, EC 3.1.1.45). Catalysed by carboxymethylenebutenolidase: BRAD285_5310, BRAD285_3248, BRAD285_1832, BRAD285_2692, BRAD285_7686.
